Arachidonic acid metabolism in Prevotellamassilia timonensis (metagenomic species pangenome msp_0080)
Subsystem of Gut microbiome atlas model msp_0080, a genome-scale metabolic model of Prevotellamassilia timonensis (metagenomic species pangenome msp_0080). It holds 4 reactions.
The model file names no subsystems; reactions are grouped by the subsystem or pathway that their identifiers have in BiGG, VMH, KEGG or MetaCyc, so a group may be only a fragment of its pathway.

1. 14,15-EET hydrolase (rxn04911), EC 3.3.2.10
   H2O + 14,15-EET => 14,15-DHET  (cytosol)

2. 11,12-EET hydrolase (rxn04912), EC 3.3.2.10
   H2O + 11,12-EET => 11,12-DHET  (cytosol)

3. 8,9-EET hydrolase (rxn04913), EC 3.3.2.10
   H2O + 8,9-EET => 8,9-DHET  (cytosol)

4. 5,6-EET hydrolase (rxn04914), EC 3.3.2.10
   H2O + 5,6-EET => 5,6-DHET  (cytosol)